One subsystem of Gut microbiome atlas model msp_0519, a genome-scale metabolic model of Prevotella sp. CAG:924 (metagenomic species pangenome msp_0519): 3 reactions.
The model file names no subsystems; reactions are grouped by the subsystem or pathway that their identifiers have in BiGG, VMH, KEGG or MetaCyc, so a group may be only a fragment of its pathway.

1. L-Tryptophan:oxygen 2-oxidoreductase(decarboxylating), EC 1.13.12.3
   O2 + L-Tryptophan → H2O + CO2 + Indole-3-acetamide  (cytosol)

2. Indole-3-acetaldehyde:NAD+ oxidoreductase, EC 1.2.1.3
   H2O + NAD + Indoleacetaldehyde → NADH + 2 H+ + Indoleacetate  (cytosol)

3. 5-Hydroxyindoleacetaldehyde:NAD+ oxidoreductase, EC 1.2.1.3
   H2O + NAD + 5-Hydroxyindoleacetaldehyde → NADH + 2 H+ + 5-Hydroxyindoleacetate  (cytosol)

Subsystem: Tryptophan metabolism